Transport in Limosilactobacillus reuteri
Subsystem of Lactobacillus reuteri strain 107j (Tjmoutinho/Lactobacillus), a genome-scale metabolic model of Limosilactobacillus reuteri. It holds 90 reactions and 60 genes.
The model file names no subsystems; reactions are grouped by the subsystem or pathway that their identifiers have in BiGG, VMH, KEGG or MetaCyc, so a group may be only a fragment of its pathway.

reaction | equation | compartment | EC | gene rule | PMID
rxn05667_c: Urea transport via facilitate diffusion | Urea [extracellular] <-> Urea [cytosol] | several | - | 1598_._332_._peg_._2304 | -
rxn10118_c: hydrogenase (ubiquinone-8: 2 protons) | 2 H+ [cytosol] + H2 [cytosol] + Ubiquinone-8 [cytosol] -> 2 H+ [extracellular] + Ubiquinol-8 [cytosol] | several | 1.18.99.1 | 1598_._332_._peg_._260 | -
rxn05614_c: L-methionine R-oxide transport via ABC system | H2O [cytosol] + ATP [cytosol] + L-methionine R-oxide [extracellular] -> ADP [cytosol] + Phosphate [cytosol] + H+ [cytosol] + L-methionine R-oxide [cytosol] | several | - | (1598_._332_._peg_._1492 or 1598_._332_._peg_._1969 or 1598_._332_._peg_._395) and 1598_._332_._peg_._1490 | -
rxn10344_c: Lead (Pb+2) ABC transporter | H2O [cytosol] + ATP [cytosol] + Pb [cytosol] -> ADP [cytosol] + Phosphate [cytosol] + H+ [cytosol] + Pb [extracellular] | several | - | 1598_._332_._peg_._1141 or 1598_._332_._peg_._1477 or 1598_._332_._peg_._821 | -
rxn05582_c: glycine transport in/out via proton symport | Glycine [extracellular] + H+ [extracellular] <-> Glycine [cytosol] + H+ [cytosol] | several | 2.A.3.1.- | 1598_._332_._peg_._1350 or 1598_._332_._peg_._937 | -
rxn05647_c: salicin transport via PEP:Pyr PTS | Phosphoenolpyruvate [cytosol] + Salicin [extracellular] <-> Pyruvate [cytosol] + Salicin-6P [cytosol] | several | - | 1598_._332_._peg_._1104 or 1598_._332_._peg_._778 | -
rxn05569_c: D-glucosamine transport via PEP:Pyr PTS | Phosphoenolpyruvate [cytosol] + GLUM [extracellular] <-> Pyruvate [cytosol] + D-Glucosamine phosphate [cytosol] | several | - | 1598_._332_._peg_._1104 or 1598_._332_._peg_._778 | -
rxn05560_c: D-fructose transport via PEP:Pyr PTS | Phosphoenolpyruvate [cytosol] + D-Fructose [extracellular] <-> Pyruvate [cytosol] + D-fructose-1-phosphate [cytosol] | several | - | 1598_._332_._peg_._1104 or 1598_._332_._peg_._778 | -
rxn05617_c: mannitol transport via PEP:Pyr PTS | Phosphoenolpyruvate [cytosol] + D-Mannitol [extracellular] <-> Pyruvate [cytosol] + D-mannitol-1-phosphate [cytosol] | several | - | 1598_._332_._peg_._1104 or 1598_._332_._peg_._778 | -
rxn05607_c: maltose transport via PEP:Pyr PTS | Phosphoenolpyruvate [cytosol] + Maltose [extracellular] <-> Pyruvate [cytosol] + maltose-6-phosphate [cytosol] | several | - | 1598_._332_._peg_._1104 or 1598_._332_._peg_._778 | -
rxn05655_c: sucrose transport via PEP:Pyr PTS | Phosphoenolpyruvate [cytosol] + Sucrose [extracellular] <-> Pyruvate [cytosol] + 6-Phosphosucrose [cytosol] | several | - | 1598_._332_._peg_._1104 or 1598_._332_._peg_._778 | -
rxn05567_c: Galactitol transport via PEP:Pyr PTS | Phosphoenolpyruvate [cytosol] + Dulcose [extracellular] <-> Pyruvate [cytosol] + Galactitol 1-phosphate [cytosol] | several | - | (1598_._332_._peg_._1104 or 1598_._332_._peg_._778) and 1598_._332_._peg_._2247 | -
rxn05485_c: N-Acetyl-D-glucosamine transport via PEP:Pyr PTS | Phosphoenolpyruvate [cytosol] + N-Acetyl-D-glucosamine [extracellular] <-> Pyruvate [cytosol] + N-Acetyl-D-glucosamine 6-phosphate [cytosol] | several | - | 1598_._332_._peg_._1104 or 1598_._332_._peg_._778 | -
rxn05501_c: arbutin transport via PEP:Pyr PTS | Phosphoenolpyruvate [cytosol] + Ursin [extracellular] <-> Pyruvate [cytosol] + Arbutin-6P [cytosol] | several | - | 1598_._332_._peg_._1104 or 1598_._332_._peg_._778 | -
rxn10184_c: D-sorbitol transport via PEP:Pyr PTS | Phosphoenolpyruvate [cytosol] + Sorbitol [extracellular] <-> Pyruvate [cytosol] + Sorbitol 6-phosphate [cytosol] | several | - | 1598_._332_._peg_._1104 or 1598_._332_._peg_._778 | -
rxn05610_c: D-mannose transport via PEP:Pyr PTS | Phosphoenolpyruvate [cytosol] + D-Mannose [extracellular] <-> Pyruvate [cytosol] + D-mannose-6-phosphate [cytosol] | several | - | 1598_._332_._peg_._1104 or 1598_._332_._peg_._778 | -
rxn05226_c: D-glucose transport via PEP:Pyr PTS | D-Glucose [extracellular] + Phosphoenolpyruvate [cytosol] <-> Pyruvate [cytosol] + D-glucose-6-phosphate [cytosol] | several | - | 1598_._332_._peg_._1104 or 1598_._332_._peg_._778 | -
rxn02005_c: trehalose transport via PEP:Pyr PTS | Phosphoenolpyruvate [cytosol] + TRHL [extracellular] <-> Pyruvate [cytosol] + Trehalose 6-phosphate [cytosol] | several | - | 1598_._332_._peg_._1104 or 1598_._332_._peg_._778 | -
rxn05518_c: cellobiose transport via PEP:Pyr PTS | Phosphoenolpyruvate [cytosol] + CELB [extracellular] <-> Pyruvate [cytosol] + cellobiose 6-phoshate [cytosol] | several | - | 1598_._332_._peg_._1535 | -
rxn05516_c: Cadmium-translocating P-type ATPase | H2O [cytosol] + ATP [cytosol] + Cd2+ [cytosol] -> ADP [cytosol] + Phosphate [cytosol] + H+ [cytosol] + Cd2+ [extracellular] | several | 3.6.3.3, 3.6.3.46, 3.A.3.-.- | 1598_._332_._peg_._1141 or 1598_._332_._peg_._1477 or 1598_._332_._peg_._821 | -
rxn05319_c: H2Ot5 | H2O [cytosol] -> H2O [extracellular] | several | - | - | -
rxn05298_c: Na+/glutamate symport | L-Glutamate [extracellular] + Na+ [extracellular] <-> L-Glutamate [cytosol] + Na+ [cytosol] | several | - | 1598_._332_._peg_._2373 | -
rxn10136_c: 4-aminobutyrate/glutamate antiport | L-Glutamate [extracellular] + GABA [cytosol] <-> L-Glutamate [cytosol] + GABA [extracellular] | several | - | 1598_._332_._peg_._2022 | -
rxn05578_c: glycerol-3-phosphate transport in via proton symport | H+ [extracellular] + Glycerol-3-phosphate [extracellular] <-> H+ [cytosol] + Glycerol-3-phosphate [cytosol] | several | - | 1598_._332_._peg_._2124 | -
rxn05500_c: L-arabinose transport via proton symport | H+ [extracellular] + L-Arabinose [extracellular] <-> H+ [cytosol] + L-Arabinose [cytosol] | several | - | 1598_._332_._peg_._2004 | -
rxn05571_c: D-gluconate transport via proton symport, reversible | H+ [extracellular] + GLCN [extracellular] <-> H+ [cytosol] + GLCN [cytosol] | several | - | 1598_._332_._peg_._1290 | -
rxn05466_c: Ammonia transport via diffusion | NH3 [extracellular] <-> NH3 [cytosol] | several | - | 1598_._332_._peg_._2305 | -
rxn10131_c: arginine/ornithine antiporter | L-Arginine [extracellular] + Ornithine [cytosol] <-> L-Arginine [cytosol] + Ornithine [extracellular] | several | - | 1598_._332_._peg_._1114 or 1598_._332_._peg_._1115 or 1598_._332_._peg_._1705 or 1598_._332_._peg_._1872 or 1598_._332_._peg_._733 | -
rxn05555_c: iron (II) transport via ABC system | H2O [cytosol] + ATP [cytosol] + Fe2+ [extracellular] -> ADP [cytosol] + Phosphate [cytosol] + H+ [cytosol] + Fe2+ [cytosol] | several | - | 1598_._332_._peg_._1895 | -
rxn10181_c: NMN permease | Nicotinamide ribonucleotide [extracellular] <-> Nicotinamide ribonucleotide [cytosol] | several | - | 1598_._332_._peg_._1954 | -
rxn05145_c: phosphate-transporting ATPase | H2O [cytosol] + ATP [cytosol] + Phosphate [extracellular] <-> ADP [cytosol] + 2 Phosphate [cytosol] + H+ [cytosol] | several | 3.6.3.27, 3.A.1.7.-, 7.3.2.1 | 1598_._332_._peg_._2287 and 1598_._332_._peg_._2288 and 1598_._332_._peg_._2289 and 1598_._332_._peg_._2290 | -
rxn05219_c: nonpolar-amino-acid-transporting ATPase | H2O [cytosol] + ATP [cytosol] + L-Methionine [extracellular] -> ADP [cytosol] + Phosphate [cytosol] + L-Methionine [cytosol] + H+ [cytosol] | several | 3.6.3.22 | (1598_._332_._peg_._1492 or 1598_._332_._peg_._1969 or 1598_._332_._peg_._395) and 1598_._332_._peg_._1490 | -
rxn10113_c: cytochrome oxidase bo3 (ubiquinol-8: 2.5 protons) | 0.5 O2 [cytosol] + 2.5 H+ [cytosol] + Ubiquinol-8 [cytosol] -> H2O [cytosol] + 2.5 H+ [extracellular] + Ubiquinone-8 [cytosol] | several | - | 1598_._332_._peg_._260 and 1598_._332_._peg_._261 | -
rxn05150_c: zinc transport via ABC system | H2O [cytosol] + ATP [cytosol] + Zn2+ [extracellular] -> ADP [cytosol] + Phosphate [cytosol] + Zn2+ [cytosol] + H+ [cytosol] | several | 3.A.1.15.-, 7.2.2.s | 1598_._332_._peg_._1520 | -
rxn10124_c: NADH dehydrogenase (demethylmenaquinone-8 & 2.8 protons) | NADH [cytosol] + 3.8 H+ [cytosol] + 2-Demethylmenaquinone 8 [cytosol] <-> NAD [cytosol] + 2.8 H+ [extracellular] + 2-Demethylmenaquinol 8 [cytosol] | several | 1.6.5.3 | 1598_._332_._peg_._2099 | -
rxn05649_c: D-serine transport via proton symport | H+ [extracellular] + D-Serine [extracellular] <-> H+ [cytosol] + D-Serine [cytosol] | several | 2.A.3.1.- | 1598_._332_._peg_._1350 or 1598_._332_._peg_._937 | -
rxn05307_c: SERt2 | L-Serine [extracellular] + H+ [extracellular] <-> L-Serine [cytosol] + H+ [cytosol] | several | 2.A.42.-.- | 1598_._332_._peg_._1350 or 1598_._332_._peg_._937 | -
rxn05671_c: D-xylose transport in via proton symport | H+ [extracellular] + Xylose [extracellular] <-> H+ [cytosol] + Xylose [cytosol] | several | - | 1598_._332_._peg_._2004 or 1598_._332_._peg_._2409 or 1598_._332_._peg_._692 | -
rxn05183_c: D-methionine transport via ABC system | H2O [cytosol] + ATP [cytosol] + D-Methionine [extracellular] -> ADP [cytosol] + Phosphate [cytosol] + H+ [cytosol] + D-Methionine [cytosol] | several | 7.4.2.j | (1598_._332_._peg_._1492 or 1598_._332_._peg_._1969 or 1598_._332_._peg_._395) and 1598_._332_._peg_._1490 | -
rxn05202_c: Xanthine ion-coupled transport | H+ [extracellular] + XAN [extracellular] <-> H+ [cytosol] + XAN [cytosol] | several | 2.A.40.-.- | 1598_._332_._peg_._1870 | -
rxn10122_c: NADH dehydrogenase (ubiquinone-8 & 3.5 protons) | NADH [cytosol] + 4.5 H+ [cytosol] + Ubiquinone-8 [cytosol] <-> NAD [cytosol] + 3.5 H+ [extracellular] + Ubiquinol-8 [cytosol] | several | 1.6.5.3 | 1598_._332_._peg_._2099 | -
rxn05645_c: riboflavin transport in via proton symport | H+ [extracellular] + Riboflavin [extracellular] <-> H+ [cytosol] + Riboflavin [cytosol] | several | - | 1598_._332_._peg_._1245 | -
rxn05494_c: D-alanine transport via proton symport | H+ [extracellular] + D-Alanine [extracellular] <-> H+ [cytosol] + D-Alanine [cytosol] | several | 2.A.3.1.- | (1598_._332_._peg_._1350 or 1598_._332_._peg_._937) or (1598_._332_._peg_._1350 or 1598_._332_._peg_._937) | -
rxn05566_c: D-galactose transport in via proton symport | H+ [extracellular] + Galactose [extracellular] <-> H+ [cytosol] + Galactose [cytosol] | several | - | 1598_._332_._peg_._2004 or 1598_._332_._peg_._1638 | -
rxn05207_c: Na+/malate symporter | L-Malate [extracellular] + Na+ [extracellular] <-> L-Malate [cytosol] + Na+ [cytosol] | several | - | 1598_._332_._peg_._1450 | -
rxn05605_c: Maltose permease MAL31 | H+ [extracellular] + L-Malate [extracellular] <-> H+ [cytosol] + L-Malate [cytosol] | several | 2.A.56.-.- | 1598_._332_._peg_._1450 | -
rxn09674_c: L-lysine reversible transport via proton symport | L-Lysine [extracellular] + H+ [extracellular] <-> L-Lysine [cytosol] + H+ [cytosol] | several | - | 1598_._332_._peg_._885 | -
rxn05195_c: ATP phosphohydrolase (ferric-ion-transporting) | H2O [cytosol] + ATP [cytosol] + fe3 [extracellular] -> ADP [cytosol] + Phosphate [cytosol] + H+ [cytosol] + fe3 [cytosol] | several | 3.6.3.30, 7.2.2.e | - | -
rxn05209_c: Proton sodium antiport | H+ [cytosol] + Na+ [extracellular] <-> H+ [extracellular] + Na+ [cytosol] | several | - | 1598_._332_._peg_._1502 or 1598_._332_._peg_._2239 or (1598_._332_._peg_._2239 and 1598_._332_._peg_._657) | -
rxn05618_c: manganese transport in via proton symport | Mn2+ [extracellular] + H+ [extracellular] -> Mn2+ [cytosol] + H+ [cytosol] | several | 2.A.55.-.- | 1598_._332_._peg_._169 or 1598_._332_._peg_._1696 | -
rxn10474_c: cobalt transport in/out via permease (no H+) | Co2+ [cytosol] <-> Co2+ [extracellular] | several | - | 1598_._332_._peg_._1868 | -
rxn10120_c: Nitrate reductase (Ubiquinol-8) | 2 H+ [cytosol] + Nitrate [cytosol] + Ubiquinol-8 [cytosol] -> H2O [cytosol] + 2 H+ [extracellular] + Nitrite [cytosol] + Ubiquinone-8 [cytosol] | several | 1.7.99.4 | 1598_._332_._peg_._1718 and 1598_._332_._peg_._1719 and 1598_._332_._peg_._1720 and 1598_._332_._peg_._1721 | -
rxn10121_c: Nitrate reductase (Menaquinol-8) | 2 H+ [cytosol] + Nitrate [cytosol] + Menaquinol 8 [cytosol] <-> H2O [cytosol] + 2 H+ [extracellular] + Nitrite [cytosol] + Menaquinone 8 [cytosol] | several | - | 1598_._332_._peg_._1718 and 1598_._332_._peg_._1719 and 1598_._332_._peg_._1720 and 1598_._332_._peg_._1721 | -
rxn10123_c: NADH dehydrogenase (menaquinone-8 & 2 protons) | NADH [cytosol] + 3 H+ [cytosol] + Menaquinone 8 [cytosol] -> NAD [cytosol] + 2 H+ [extracellular] + Menaquinol 8 [cytosol] | several | 1.6.5.3 | 1598_._332_._peg_._2099 | -
rxn10806_c: cytochrome oxidase bd (menaquinol-8: 2 protons) | 0.5 O2 [cytosol] + 2 H+ [cytosol] + Menaquinol 8 [cytosol] -> H2O [cytosol] + 2 H+ [extracellular] + Menaquinone 8 [cytosol] | several | - | 1598_._332_._peg_._260 or 1598_._332_._peg_._261 | -
rxn05613_c: L-methionine S-oxide transport via ABC system | H2O [cytosol] + ATP [cytosol] + L-Methionine S-oxide [extracellular] -> ADP [cytosol] + Phosphate [cytosol] + H+ [cytosol] + L-Methionine S-oxide [cytosol] | several | - | (1598_._332_._peg_._1492 or 1598_._332_._peg_._1969 or 1598_._332_._peg_._395) and 1598_._332_._peg_._1490 | -
rxn10473_c: chlorideion transport out via diffusion | Cl- [cytosol] <-> Cl- [extracellular] | several | - | 1598_._332_._peg_._2333 | -
rxn05493_c: Transport of a-ketoglutarate, extracellular | 2-Oxoglutarate [extracellular] + H+ [extracellular] <-> 2-Oxoglutarate [cytosol] + H+ [cytosol] | several | 2.A.1.6.- | 1598_._332_._peg_._1450 | -
rxn10343_c: Mercury (Hg+2) ABC transporter | H2O [cytosol] + ATP [cytosol] + Hg2+ [cytosol] -> ADP [cytosol] + Phosphate [cytosol] + H+ [cytosol] + Hg2+ [extracellular] | several | - | 1598_._332_._peg_._1141 or 1598_._332_._peg_._1477 or 1598_._332_._peg_._821 | -
rxn05201_c: Hypoxanthine ion-coupled transport | H+ [extracellular] + HYXN [extracellular] <-> H+ [cytosol] + HYXN [cytosol] | several | - | 1598_._332_._peg_._802 | -
rxn05223_c: Biotin ABC transporter | H2O [cytosol] + ATP [cytosol] + BIOT [extracellular] -> ADP [cytosol] + Phosphate [cytosol] + H+ [cytosol] + BIOT [cytosol] | several | - | 1598_._332_._peg_._2079 | -
rxn05468_c: O2 transport via diffusion | O2 [extracellular] <-> O2 [cytosol] | several | - | - | -
rxn05197_c: Uracil permease | H+ [extracellular] + Uracil [extracellular] <-> H+ [cytosol] + Uracil [cytosol] | several | 2.A.40.-.- | 1598_._332_._peg_._1101 | -
rxn05155_c: ATP phosphohydrolase (polar-amino-acid-importing) | H2O [cytosol] + ATP [cytosol] + L-Glutamine [extracellular] -> ADP [cytosol] + Phosphate [cytosol] + L-Glutamine [cytosol] + H+ [cytosol] | several | 3.6.3.21, 7.4.2.1 | 1598_._332_._peg_._896 | -
rxn05206_c: Potassium uptake | K+ [extracellular] <-> K+ [cytosol] | several | 1.A.1.-.- | 1598_._332_._peg_._301 | -
rxn05177_c: thiamine transport via ABC system | H2O [cytosol] + ATP [cytosol] + Thiamin [extracellular] -> ADP [cytosol] + Phosphate [cytosol] + H+ [cytosol] + Thiamin [cytosol] | several | 7.6.2.p | 1598_._332_._peg_._2236 and 1598_._332_._peg_._2237 | -
rxn05467_c: CO2 transporter via diffusion | CO2 [extracellular] <-> CO2 [cytosol] | several | - | - | -
rxn05669_c: L-valine transport in via proton symport | H+ [extracellular] + L-Valine [extracellular] -> H+ [cytosol] + L-Valine [cytosol] | several | - | - | -
rxn05148_c: Heme transport via ABC system | H2O [cytosol] + ATP [cytosol] + Heme [extracellular] -> ADP [cytosol] + Phosphate [cytosol] + Heme [cytosol] + H+ [cytosol] | several | - | - | -
rxn13778_c: S-Adenosyl-L-homocysteine transporter | S-Ribosylhomocysteine [extracellular] -> S-Ribosylhomocysteine [cytosol] | several | - | - | -
rxn13781_c: Dephospho-CoA transporter | 2 H+ [extracellular] + Dephospho-CoA [extracellular] -> 2 H+ [cytosol] + Dephospho-CoA [cytosol] | several | - | - | -
rxn05255_c: folate transport via proton simport | H+ [extracellular] + Folate [extracellular] -> H+ [cytosol] + Folate [cytosol] | several | - | - | -
rxn05306_c: PHEt6 | L-Phenylalanine [extracellular] + H+ [extracellular] -> L-Phenylalanine [cytosol] + H+ [cytosol] | several | 2.A.3.1.- | - | -
rxn05244_c: Branched chain amino acid:H+ symporter (Isoleucine) | H+ [extracellular] + L-Isoleucine [extracellular] -> H+ [cytosol] + L-Isoleucine [cytosol] | several | - | - | -
rxn05514_c: calcium transport in/out via proton antiporter | Ca2+ [extracellular] + H+ [cytosol] -> Ca2+ [cytosol] + H+ [extracellular] | several | 2.A.19.-.- | - | -
rxn05161_c: nonpolar-amino-acid-transporting ATPase | H2O [cytosol] + ATP [cytosol] + L-Leucine [extracellular] -> ADP [cytosol] + Phosphate [cytosol] + H+ [cytosol] + L-Leucine [cytosol] | several | 3.6.3.22 | - | -
rxn05519_c: chorismate transport in/out via proton symport | H+ [extracellular] + Chorismate [extracellular] -> H+ [cytosol] + Chorismate [cytosol] | several | - | - | -
rxn05663_c: L-tryptophan transport in via proton symport | L-Tryptophan [extracellular] + H+ [extracellular] -> L-Tryptophan [cytosol] + H+ [cytosol] | several | 2.A.3.1.- | - | -
rxn05301_c: TYRt6 | H+ [extracellular] + L-Tyrosine [extracellular] -> H+ [cytosol] + L-Tyrosine [cytosol] | several | 2.A.3.1.- | - | -
rxn10832_c: CoA transporter | CoA [extracellular] -> CoA [cytosol] | several | - | - | -
rxn05651_c: sulfate transport in via proton symport | Sulfate [extracellular] + H+ [extracellular] -> Sulfate [cytosol] + H+ [cytosol] | several | 2.A.53.-.- | - | -
rxn10161_c: Octadecanoate transport via proton symport | H+ [extracellular] + ocdca [extracellular] -> H+ [cytosol] + ocdca [cytosol] | several | - | - | -
rxn05204_c: Guanosine ion-coupled transport | H+ [extracellular] + Guanosine [extracellular] -> H+ [cytosol] + Guanosine [cytosol] | several | - | - | -
rxn05164_c: ATP phosphohydrolase (polar-amino-acid-importing) | H2O [cytosol] + ATP [cytosol] + L-Histidine [extracellular] -> ADP [cytosol] + Phosphate [cytosol] + H+ [cytosol] + L-Histidine [cytosol] | several | 3.6.3.21 | - | -
rxn12549_c: 4-Hydroxybenzoate transport via proton symport | H+ [extracellular] + 4-Hydroxybenzoate [extracellular] -> H+ [cytosol] + 4-Hydroxybenzoate [cytosol] | several | - | - | -
rxn05175_c: spermidine transport via ABC system | H2O [cytosol] + ATP [cytosol] + Spermidine [extracellular] -> ADP [cytosol] + Phosphate [cytosol] + H+ [cytosol] + Spermidine [cytosol] | several | 3.6.3.31 | - | -
rxn10481_c: Copper transport via ABC system | H2O [cytosol] + ATP [cytosol] + Cu2+ [extracellular] -> ADP [cytosol] + Phosphate [cytosol] + Cu2+ [cytosol] + H+ [cytosol] | several | - | 1598_._332_._peg_._1141 or 1598_._332_._peg_._1477 or 1598_._332_._peg_._821 | -
rxn05528_c: Copper-transporting ATPase | H2O [cytosol] + ATP [cytosol] + Cu2+ [cytosol] -> ADP [cytosol] + Phosphate [cytosol] + Cu2+ [extracellular] + H+ [cytosol] | several | 3.6.3.-, 3.6.3.4, 3.A.3.-.- | 1598_._332_._peg_._1141 or 1598_._332_._peg_._1477 or 1598_._332_._peg_._821 | -
rxn10571_c: Mg2+-importing ATPase | H2O [cytosol] + ATP [cytosol] + Mg [extracellular] -> ADP [cytosol] + Phosphate [cytosol] + H+ [cytosol] + Mg [cytosol] | several | 3.6.3.2, 7.2.2.m | - | -
rxn05616_c: magnesium transport in/out via permease (no H+) | Mg [cytosol] <-> Mg [extracellular] | several | 1.A.35.-.- | 1598_._332_._peg_._1868 | -

Genes: 1598_._332_._peg_._2304, 1598_._332_._peg_._260, 1598_._332_._peg_._1492, 1598_._332_._peg_._1969, 1598_._332_._peg_._395, 1598_._332_._peg_._1490, 1598_._332_._peg_._1141, 1598_._332_._peg_._1477, 1598_._332_._peg_._821, 1598_._332_._peg_._1350, 1598_._332_._peg_._937, 1598_._332_._peg_._1104, 1598_._332_._peg_._778, 1598_._332_._peg_._2373, 1598_._332_._peg_._2124, 1598_._332_._peg_._2004, 1598_._332_._peg_._1290, 1598_._332_._peg_._2305, 1598_._332_._peg_._1114, 1598_._332_._peg_._1115, 1598_._332_._peg_._1705, 1598_._332_._peg_._1872, 1598_._332_._peg_._733, 1598_._332_._peg_._1895, 1598_._332_._peg_._1954, 1598_._332_._peg_._2287, 1598_._332_._peg_._2288, 1598_._332_._peg_._2289, 1598_._332_._peg_._2290, 1598_._332_._peg_._261, 1598_._332_._peg_._1520, 1598_._332_._peg_._2099, 1598_._332_._peg_._2247, 1598_._332_._peg_._2022, 1598_._332_._peg_._2409, 1598_._332_._peg_._692, 1598_._332_._peg_._1870, 1598_._332_._peg_._1245, 1598_._332_._peg_._1638, 1598_._332_._peg_._1450, 1598_._332_._peg_._885, 1598_._332_._peg_._1502, 1598_._332_._peg_._2239, 1598_._332_._peg_._657, 1598_._332_._peg_._1718, 1598_._332_._peg_._1719, 1598_._332_._peg_._1720, 1598_._332_._peg_._1721, 1598_._332_._peg_._169, 1598_._332_._peg_._1696, 1598_._332_._peg_._1868, 1598_._332_._peg_._2333, 1598_._332_._peg_._802, 1598_._332_._peg_._2079, 1598_._332_._peg_._1101, 1598_._332_._peg_._896, 1598_._332_._peg_._301, 1598_._332_._peg_._2236, 1598_._332_._peg_._2237, 1598_._332_._peg_._1535